Biosynthesis of antibiotics in an organism or community that the file does not name (part 2 of 2)
Subsystem of model_Cauris2020 (icakin/Candidas), a genome-scale metabolic model of an organism or community that the file does not name. It holds 198 reactions and 193 genes.

96. N-(L-Arginino)succinate <=> Fumarate + L-Arginine (R01086__cyto), EC 4.3.2.1
   C03406_N-(L-Arginino)succinate <=> C00062_L-Arginine + C00122_Fumarate  (cytoplasmic)
   Genes: CJI97_002308
   KEGG R01086

97. 1-(5'-Phosphoribosyl)-5-amino-4-(N-succinocarboxamide)-imidazole <=> Fumarate + 1-(5'-Phosphoribosyl)-5-amino-4-imidazolecarboxamide (R04559__cyto), EC 4.3.2.2
   C04823_1-(5'-Phosphoribosyl)-5-amino-4-(N-succinocarboxamide)-imidazole <=> C00122_Fumarate + C04677_1-(5'-Phosphoribosyl)-5-amino-4-imidazolecarboxamide  (cytoplasmic)
   Genes: CJI97_000801
   KEGG R04559

98. 10-Formyltetrahydrofolate + 1-(5'-Phosphoribosyl)-5-amino-4-imidazolecarboxamide <=> Tetrahydrofolate + 1-(5'-Phosphoribosyl)-5-formamido-4-imidazolecarboxamide (R04560__cyto), EC 2.1.2.3
   C00234_10-Formyltetrahydrofolate + C04677_1-(5'-Phosphoribosyl)-5-amino-4-imidazolecarboxamide <=> C00101_Tetrahydrofolate + C04734_1-(5'-Phosphoribosyl)-5-formamido-4-imidazolecarboxamide  (cytoplasmic)
   Genes: CJI97_002511
   KEGG R04560

99. IMP + H2O <=> 1-(5'-Phosphoribosyl)-5-formamido-4-imidazolecarboxamide (R01127__cyto), EC 3.5.4.10
   C00130_IMP + C00001 <=> C04734_1-(5'-Phosphoribosyl)-5-formamido-4-imidazolecarboxamide  (cytoplasmic)
   Genes: CJI97_002511
   KEGG R01127

100. L-Ornithine => Putrescine + CO2 (R00670__cyto), EC 4.1.1.17
   C00077_L-Ornithine => C00134_Putrescine + C00011  (cytoplasmic)
   Genes: CJI97_005033
   KEGG R00670

101. L-Ornithine + 2-Oxoglutarate <=> L-Glutamate 5-semialdehyde + L-Glutamate (R00667__cyto), EC 2.6.1.13
   C00026_2-Oxoglutarate + C00077_L-Ornithine <=> C01165_L-Glutamate 5-semialdehyde + C00025_L-Glutamate  (cytoplasmic)
   Genes: CJI97_003590
   KEGG R00667

102. Glycine + 2-Oxoglutarate <=> Glyoxylate + L-Glutamate (R00372__cyto), EC 2.6.1.44, 2.6.1.4
   C00037_Glycine + C00026_2-Oxoglutarate <=> C00048_Glyoxylate + C00025_L-Glutamate  (cytoplasmic)
   Genes: CJI97_002064
   KEGG R00372

103. O-Phospho-L-serine + 2-Oxoglutarate <=> 3-Phosphonooxypyruvate + L-Glutamate (R04173__cyto), EC 2.6.1.52
   C01005_O-Phospho-L-serine + C00026_2-Oxoglutarate <=> C03232_3-Phosphonooxypyruvate + C00025_L-Glutamate  (cytoplasmic)
   Genes: CJI97_003176
   KEGG R04173

104. L-Phenylalanine + 2-Oxoglutarate <=> Phenylpyruvate + L-Glutamate (R00694__cyto), EC 2.6.1.57, 2.6.1.5, 2.6.1.1, 2.6.1.9
   C00026_2-Oxoglutarate + C00079_L-Phenylalanine <=> C00166_Phenylpyruvate + C00025_L-Glutamate  (cytoplasmic)
   Genes: CJI97_003294 or CJI97_003604 or CJI97_002021 or CJI97_002735 or CJI97_000460 or CJI97_000767
   KEGG R00694

105. L-Tyrosine + 2-Oxoglutarate <=> 3-(4-Hydroxyphenyl)pyruvate + L-Glutamate (R00734__cyto), EC 2.6.1.57, 2.6.1.5, 2.6.1.1, 2.6.1.9
   C00082_L-Tyrosine + C00026_2-Oxoglutarate <=> C01179_3-(4-Hydroxyphenyl)pyruvate + C00025_L-Glutamate  (cytoplasmic)
   Genes: CJI97_002021 or CJI97_003294 or CJI97_003604 or CJI97_000460 or CJI97_002735 or CJI97_000767
   KEGG R00734

106. 2-Oxoglutarate + L-Valine <=> L-Glutamate + 3-Methyl-2-oxobutanoic acid (R01214__cyto), EC 2.6.1.42, 2.6.1.6
   C00183_L-Valine + C00026_2-Oxoglutarate <=> C00141_3-Methyl-2-oxobutanoic acid + C00025_L-Glutamate  (cytoplasmic)
   Genes: CJI97_001997 or CJI97_002228
   KEGG R01214

107. Acetyl-CoA + L-Glutamate => CoA + N-Acetyl-L-glutamate (R00259__cyto), EC 2.3.1.1
   C00024_Acetyl-CoA + C00025_L-Glutamate => C00010_CoA + C00624_N-Acetyl-L-glutamate  (cytoplasmic)
   Genes: CJI97_004770 or CJI97_003953
   KEGG R00259

108. L-2-Aminoadipate + 2-Oxoglutarate <=> 2-Oxoadipate + L-Glutamate (R01939__cyto), EC 2.6.1.39
   C00956_L-2-Aminoadipate + C00026_2-Oxoglutarate <=> C00322_2-Oxoadipate + C00025_L-Glutamate  (cytoplasmic)
   KEGG R01939

109. L-Aspartate + 2-Oxoglutarate <=> Oxaloacetate + L-Glutamate (R00355__cyto), EC 2.6.1.1
   C00049_L-Aspartate + C00026_2-Oxoglutarate <=> C00036_Oxaloacetate + C00025_L-Glutamate  (cytoplasmic)
   Genes: CJI97_002021 or CJI97_000767 or CJI97_002735 or CJI97_000460
   KEGG R00355

110. ATP + Oxaloacetate => ADP + Phosphoenolpyruvate + CO2 (R00341__cyto), EC 5.1.1.24
   C00036_Oxaloacetate + C00002_ATP => C00008_ADP + C00074_Phosphoenolpyruvate + C00011  (cytoplasmic)
   KEGG R00341

111. H2O + Acetyl-CoA + Oxaloacetate => CoA + Citrate (R00351__cyto), EC 2.3.3.3, 2.3.3.1
   C00024_Acetyl-CoA + C00036_Oxaloacetate + C00001 => C00158_Citrate + C00010_CoA  (cytoplasmic)
   KEGG R00351

112. L-Glutamate 5-semialdehyde => (S)-1-Pyrroline-5-carboxylate + H2O (R03314__cyto)
   C01165_L-Glutamate 5-semialdehyde => C03912_(S)-1-Pyrroline-5-carboxylate + C00001  (cytoplasmic)
   KEGG R03314

113. Acetyl-CoA + H2O + Acetoacetyl-CoA => (S)-3-Hydroxy-3-methylglutaryl-CoA + CoA (R01978__cyto), EC 2.3.3.10
   C00024_Acetyl-CoA + C00332_Acetoacetyl-CoA + C00001 => C00356_(S)-3-Hydroxy-3-methylglutaryl-CoA + C00010_CoA  (cytoplasmic)
   Genes: CJI97_004952
   KEGG R01978

114. L-Cystathionine + H2O => L-Cysteine + Ammonia + 2-Oxobutanoate (R01001__cyto), EC 4.4.1.1
   C02291_L-Cystathionine + C00001 => C00097_L-Cysteine + C00014_Ammonia + C00109_2-Oxobutanoate  (cytoplasmic)
   Genes: CJI97_005600
   KEGG R01001

115. ATP + 5'-Phosphoribosyl-N-formylglycinamide + L-Glutamine + H2O => ADP + Orthophosphate + 2-(Formamido)-N1-(5'-phosphoribosyl)acetamidine + L-Glutamate (R04463__cyto), EC 6.3.5.3
   C00002_ATP + C00064_L-Glutamine + C04376_5'-Phosphoribosyl-N-formylglycinamide + C00001 => C00008_ADP + C04640_2-(Formamido)-N1-(5'-phosphoribosyl)acetamidine + C00009_Orthophosphate + C00025_L-Glutamate  (cytoplasmic)
   Genes: CJI97_002160
   KEGG R04463

116. beta-D-Fructose 1,6-bisphosphate + H2O => beta-D-Fructose 6-phosphate + Orthophosphate (R04780__cyto), EC 3.1.3.11
   C05378_beta-D-Fructose 1,6-bisphosphate + C00001 => C05345_beta-D-Fructose 6-phosphate + C00009_Orthophosphate  (cytoplasmic)
   Genes: CJI97_005247
   KEGG R04780

117. ATP + beta-D-Fructose 6-phosphate => ADP + beta-D-Fructose 1,6-bisphosphate (R04779__cyto), EC 2.7.1.11
   C00002_ATP + C05345_beta-D-Fructose 6-phosphate => C05378_beta-D-Fructose 1,6-bisphosphate + C00008_ADP  (cytoplasmic)
   Genes: CJI97_005012 or CJI97_004371
   KEGG R04779

118. beta-D-Fructose 1,6-bisphosphate <=> Glycerone phosphate + D-Glyceraldehyde 3-phosphate (R01070__cyto), EC 4.1.2.13
   C05378_beta-D-Fructose 1,6-bisphosphate <=> C00111_Glycerone phosphate + C00118_D-Glyceraldehyde 3-phosphate  (cytoplasmic)
   Genes: CJI97_005321
   KEGG R01070

119. D-Glyceraldehyde 3-phosphate <=> Glycerone phosphate (R01015__cyto), EC 2.4.1.205
   C00118_D-Glyceraldehyde 3-phosphate <=> C00111_Glycerone phosphate  (cytoplasmic)
   KEGG R01015

120. Sedoheptulose 7-phosphate + D-Glyceraldehyde 3-phosphate <=> D-Ribose 5-phosphate + D-Xylulose 5-phosphate (R01641__cyto), EC 2.2.1.1
   C05382_Sedoheptulose 7-phosphate + C00118_D-Glyceraldehyde 3-phosphate <=> C00231_D-Xylulose 5-phosphate + C00117_D-Ribose 5-phosphate  (cytoplasmic)
   Genes: CJI97_003688
   KEGG R01641

121. D-Ribose 5-phosphate <=> D-Ribulose 5-phosphate (R01056__cyto), EC 5.3.1.6
   C00117_D-Ribose 5-phosphate <=> C00199_D-Ribulose 5-phosphate  (cytoplasmic)
   Genes: CJI97_000188
   KEGG R01056

122. D-Ribulose 5-phosphate <=> D-Xylulose 5-phosphate (R01529__cyto), EC 5.1.3.1
   C00199_D-Ribulose 5-phosphate <=> C00231_D-Xylulose 5-phosphate  (cytoplasmic)
   Genes: CJI97_000913
   KEGG R01529

123. beta-D-Fructose 6-phosphate + D-Glyceraldehyde 3-phosphate <=> D-Erythrose 4-phosphate + D-Xylulose 5-phosphate (R01830__cyto), EC 2.2.1.1
   C05345_beta-D-Fructose 6-phosphate + C00118_D-Glyceraldehyde 3-phosphate <=> C00279_D-Erythrose 4-phosphate + C00231_D-Xylulose 5-phosphate  (cytoplasmic)
   Genes: CJI97_003688
   KEGG R01830

124. Sedoheptulose 7-phosphate + D-Glyceraldehyde 3-phosphate <=> D-Erythrose 4-phosphate + beta-D-Fructose 6-phosphate (R01827__cyto), EC 2.2.1.2
   C05382_Sedoheptulose 7-phosphate + C00118_D-Glyceraldehyde 3-phosphate <=> C00279_D-Erythrose 4-phosphate + C05345_beta-D-Fructose 6-phosphate  (cytoplasmic)
   Genes: CJI97_005310
   KEGG R01827

125. D-Mannose 6-phosphate <=> beta-D-Fructose 6-phosphate (R01819__cyto), EC 5.3.1.8
   C00275_D-Mannose 6-phosphate <=> C05345_beta-D-Fructose 6-phosphate  (cytoplasmic)
   Genes: CJI97_001936
   KEGG R01819

126. beta-D-Glucose 6-phosphate <=> beta-D-Fructose 6-phosphate (R03321__cyto), EC 5.3.1.9
   C01172_beta-D-Glucose 6-phosphate <=> C05345_beta-D-Fructose 6-phosphate  (cytoplasmic)
   Genes: CJI97_000809
   KEGG R03321

127. alpha-D-Glucose 6-phosphate <=> beta-D-Fructose 6-phosphate (R02740__cyto), EC 5.3.1.9
   C00668_alpha-D-Glucose 6-phosphate <=> C05345_beta-D-Fructose 6-phosphate  (cytoplasmic)
   Genes: CJI97_000809
   KEGG R02740

128. Aminofructose 6-phosphate + D-Ribose 5-phosphate <=> Iminoerythrose 4-phosphate + Sedoheptulose 7-phosphate (R06590__cyto), EC 2.2.1.1
   C12214_Aminofructose 6-phosphate + C00117_D-Ribose 5-phosphate <=> C05382_Sedoheptulose 7-phosphate + C12215_Iminoerythrose 4-phosphate  (cytoplasmic)
   Genes: CJI97_003688
   KEGG R06590

129. L-2-Aminoadipate 6-semialdehyde + NAD+ + H2O => L-2-Aminoadipate + NADH + H+ (R03102__cyto), EC 1.2.1.31
   C04076_L-2-Aminoadipate 6-semialdehyde + C00003_NAD+ + C00001 => C00956_L-2-Aminoadipate + C00004_NADH + C00080_H+  (cytoplasmic)
   Genes: CJI97_003346
   KEGG R03102

130. Isocitrate <=> H2O + cis-Aconitate (R01900__cyto), EC 2.7.1.53
   C00311_Isocitrate <=> C00417_cis-Aconitate + C00001  (cytoplasmic)
   KEGG R01900

131. (S)-2,3-Epoxysqualene => Lanosterol (R03199__cyto), EC 5.4.99.7
   C01054_(S)-2,3-Epoxysqualene => C01724_Lanosterol  (cytoplasmic)
   Genes: CJI97_005090
   KEGG R03199

132. Acetyl-CoA + L-Homoserine => CoA + O-Acetyl-L-homoserine (R01776__cyto), EC 2.3.1.31
   C00024_Acetyl-CoA + C00263_L-Homoserine => C00010_CoA + C01077_O-Acetyl-L-homoserine  (cytoplasmic)
   Genes: CJI97_001732 or CJI97_002761
   KEGG R01776

133. 2 Acetyl-CoA => CoA + Acetoacetyl-CoA (R00238__cyto), EC 2.3.1.9, 2.3.1.16
   2 C00024_Acetyl-CoA => C00010_CoA + C00332_Acetoacetyl-CoA  (cytoplasmic)
   Genes: CJI97_005638 or CJI97_003804 or CJI97_005634 or CJI97_001120
   KEGG R00238

134. 2 Hydrogen peroxide => 2 H2O + Oxygen (R00009__cyto), EC 1.11.1.21, 1.11.1.6
   2 C00027_Hydrogen peroxide => C00007_Oxygen + 2 C00001  (cytoplasmic)
   Genes: CJI97_001841
   KEGG R00009

135. 5-O-(1-Carboxyvinyl)-3-phosphoshikimate => Chorismate + Orthophosphate (R01714__cyto), EC 4.2.3.5
   C01269_5-O-(1-Carboxyvinyl)-3-phosphoshikimate => C00251_Chorismate + C00009_Orthophosphate  (cytoplasmic)
   Genes: CJI97_000465
   KEGG R01714

136. Chorismate + L-Glutamine => Anthranilate + Pyruvate + L-Glutamate (R00986__cyto), EC 4.1.3.27
   C00251_Chorismate + C00064_L-Glutamine => C00108_Anthranilate + C00022_Pyruvate + C00025_L-Glutamate  (cytoplasmic)
   Genes: CJI97_003979 or CJI97_000379
   KEGG R00986

137. Chorismate => Prephenate (R01715__cyto), EC 5.4.99.5
   C00251_Chorismate => C00254_Prephenate  (cytoplasmic)
   Genes: CJI97_003913
   KEGG R01715

138. Prephenate => Phenylpyruvate + H2O + CO2 (R01373__cyto), EC 4.2.1.91, 4.2.1.51
   C00254_Prephenate => C00166_Phenylpyruvate + C00001 + C00011  (cytoplasmic)
   Genes: CJI97_001913
   KEGG R01373

139. S-Adenosyl-L-methionine + Zymosterol => S-Adenosyl-L-homocysteine + Fecosterol (R04427__cyto), EC 2.1.1.41
   C00019_S-Adenosyl-L-methionine + C05437_Zymosterol => C04525_Fecosterol + C00021_S-Adenosyl-L-homocysteine  (cytoplasmic)
   Genes: CJI97_005423
   KEGG R04427

140. S-Adenosyl-L-methionine + Protein C-terminal S-farnesyl-L-cysteine <=> S-Adenosyl-L-homocysteine + Protein C-terminal S-farnesyl-L-cysteine methyl ester (R04496__cyto), EC 2.1.1.100
   C00019_S-Adenosyl-L-methionine + C04506_Protein C-terminal S-farnesyl-L-cysteine <=> C04748_Protein C-terminal S-farnesyl-L-cysteine methyl ester + C00021_S-Adenosyl-L-homocysteine  (cytoplasmic)
   Genes: CJI97_004863
   KEGG R04496

141. Fecosterol <=> Episterol (R07497__cyto)
   C04525_Fecosterol <=> C15777_Episterol  (cytoplasmic)
   KEGG R07497

142. Oxalosuccinate => 2-Oxoglutarate + CO2 (R00268__cyto), EC 1.1.1.42
   C05379_Oxalosuccinate => C00026_2-Oxoglutarate + C00011  (cytoplasmic)
   Genes: CJI97_000999 or CJI97_003252
   KEGG R00268

143. ATP + 5-Phosphoribosylamine + Glycine => ADP + Orthophosphate + 5'-Phosphoribosylglycinamide (R04144__cyto), EC 6.3.4.13
   C00037_Glycine + C00002_ATP + C03090_5-Phosphoribosylamine => C00008_ADP + C03838_5'-Phosphoribosylglycinamide + C00009_Orthophosphate  (cytoplasmic)
   Genes: CJI97_001704
   KEGG R04144

144. ATP + Shikimate => ADP + Shikimate 3-phosphate (R02412__cyto), EC 2.7.1.71
   C00002_ATP + C00493_Shikimate => C00008_ADP + C03175_Shikimate 3-phosphate  (cytoplasmic)
   Genes: CJI97_002234
   KEGG R02412

145. ATP + L-Aspartate => ADP + 4-Phospho-L-aspartate (R00480__cyto), EC 2.7.2.4
   C00049_L-Aspartate + C00002_ATP => C00008_ADP + C03082_4-Phospho-L-aspartate  (cytoplasmic)
   Genes: CJI97_003292 or CJI97_000061
   KEGG R00480

146. ATP + alpha-D-Glucose => ADP + alpha-D-Glucose 6-phosphate (R01786__cyto), EC 2.7.1.2, 2.7.1.1
   C00267_alpha-D-Glucose + C00002_ATP => C00008_ADP + C00668_alpha-D-Glucose 6-phosphate  (cytoplasmic)
   Genes: CJI97_005308 or CJI97_002111 or CJI97_003909
   KEGG R01786

147. alpha-D-Glucose 6-phosphate <=> beta-D-Glucose 6-phosphate (R02739__cyto), EC 5.3.1.9, 5.1.3.15
   C00668_alpha-D-Glucose 6-phosphate <=> C01172_beta-D-Glucose 6-phosphate  (cytoplasmic)
   Genes: CJI97_000809 or CJI97_005398
   KEGG R02739

148. D-Glucose 1-phosphate <=> alpha-D-Glucose 6-phosphate (R00959__cyto), EC 5.4.2.2, 5.4.2.5
   C00103_D-Glucose 1-phosphate <=> C00668_alpha-D-Glucose 6-phosphate  (cytoplasmic)
   Genes: CJI97_003646 or CJI97_002020
   KEGG R00959

149. ATP + D-Glucose => ADP + D-Glucose 6-phosphate (R00299__cyto), EC 2.7.1.2, 2.7.1.1
   C00002_ATP + C00031_D-Glucose => C00008_ADP + C00092_D-Glucose 6-phosphate  (cytoplasmic)
   Genes: CJI97_002111 or CJI97_003909 or CJI97_005308
   KEGG R00299

150. D-Glucose 1-phosphate <=> D-Glucose 6-phosphate (R08639__cyto), EC 5.4.2.2, 5.4.2.5
   C00103_D-Glucose 1-phosphate <=> C00092_D-Glucose 6-phosphate  (cytoplasmic)
   Genes: CJI97_003646 or CJI97_002020
   KEGG R08639

151. D-Glucose 6-phosphate <=> 1D-myo-Inositol 3-phosphate (R07324__cyto), EC 5.5.1.4
   C00092_D-Glucose 6-phosphate <=> C04006_1D-myo-Inositol 3-phosphate  (cytoplasmic)
   Genes: CJI97_002817
   KEGG R07324

152. ATP + (R)-5-Diphosphomevalonate => ADP + Orthophosphate + Isopentenyl diphosphate + CO2 (R01121__cyto), EC 4.1.1.33
   C01143_(R)-5-Diphosphomevalonate + C00002_ATP => C00008_ADP + C00009_Orthophosphate + C00129_Isopentenyl diphosphate + C00011  (cytoplasmic)
   Genes: CJI97_001340
   KEGG R01121

153. Geranyl diphosphate + Isopentenyl diphosphate => Diphosphate + trans,trans-Farnesyl diphosphate (R02003__cyto), EC 2.5.1.10
   C00341_Geranyl diphosphate + C00129_Isopentenyl diphosphate => C00448_trans,trans-Farnesyl diphosphate + C00013_Diphosphate  (cytoplasmic)
   Genes: CJI97_003197 or CJI97_001757
   KEGG R02003

154. trans,trans-Farnesyl diphosphate + Isopentenyl diphosphate => Diphosphate + Geranylgeranyl diphosphate (R02061__cyto), EC 1.17.1.1
   C00448_trans,trans-Farnesyl diphosphate + C00129_Isopentenyl diphosphate => C00013_Diphosphate + C00353_Geranylgeranyl diphosphate  (cytoplasmic)
   Genes: CJI97_001757
   KEGG R02061

155. 2 trans,trans-Farnesyl diphosphate => Diphosphate + Presqualene diphosphate (R00702__cyto), EC 2.5.1.96, 2.5.1.21
   2 C00448_trans,trans-Farnesyl diphosphate => C03428_Presqualene diphosphate + C00013_Diphosphate  (cytoplasmic)
   Genes: CJI97_004865
   KEGG R00702

156. Dimethylallyl diphosphate + Isopentenyl diphosphate => Diphosphate + Geranyl diphosphate (R01658__cyto), EC 2.5.1.1
   C00235_Dimethylallyl diphosphate + C00129_Isopentenyl diphosphate => C00341_Geranyl diphosphate + C00013_Diphosphate  (cytoplasmic)
   Genes: CJI97_003197 or CJI97_001757
   KEGG R01658

157. Isopentenyl diphosphate <=> Dimethylallyl diphosphate (R01123__cyto), EC 5.3.3.2
   C00129_Isopentenyl diphosphate <=> C00235_Dimethylallyl diphosphate  (cytoplasmic)
   Genes: CJI97_001183
   KEGG R01123

158. L-Serine => Pyruvate + Ammonia (R00220__pero), EC 4.3.1.17
   C00065_L-Serine => C00014_Ammonia + C00022_Pyruvate  (peroxisome)
   Genes: CJI97_000048 or CJI97_003118
   KEGG R00220

159. Isocitrate <=> H2O + cis-Aconitate (R01900__pero)
   C00311_Isocitrate <=> C00001 + C00417_cis-Aconitate  (peroxisome)
   KEGG R01900

160. H2O + Acetyl-CoA + Oxaloacetate => CoA + Citrate (R00351__pero), EC 2.3.3.3, 2.3.3.1
   C00036_Oxaloacetate + C00001 + C00024_Acetyl-CoA => C00010_CoA + C00158_Citrate  (peroxisome)
   KEGG R00351

161. Citrate <=> H2O + cis-Aconitate (R01325__pero), EC 4.2.1.3
   C00158_Citrate <=> C00001 + C00417_cis-Aconitate  (peroxisome)
   Genes: CJI97_002364
   KEGG R01325

162. L-Threonine => Glycine + Acetaldehyde (R00751__cyto), EC 4.1.2.48, 4.1.2.5
   C00188_L-Threonine => C00037_Glycine + C00084_Acetaldehyde  (cytoplasmic)
   Genes: CJI97_004678 or CJI97_002152
   KEGG R00751

163. D-Mannose 6-phosphate <=> D-Mannose 1-phosphate (R01818__cyto), EC 5.4.2.8
   C00275_D-Mannose 6-phosphate <=> C00636_D-Mannose 1-phosphate  (cytoplasmic)
   Genes: CJI97_002654
   KEGG R01818

164. Ethanol + NAD+ <=> Acetaldehyde + NADH + H+ (R00754__mito), EC 1.1.1.1
   C00469_Ethanol + C00003_NAD+ <=> C00080_H+ + C00084_Acetaldehyde + C00004_NADH  (mitochondria)
   Genes: CJI97_001539 or CJI97_001435 or CJI97_002824 or CJI97_004852 or CJI97_004394 or CJI97_003636 or CJI97_003687
   KEGG R00754

165. NAD+ + (S)-Malate <=> NADH + Oxaloacetate + H+ (R00342__mito), EC 1.1.1.37
   C00149_(S)-Malate + C00003_NAD+ <=> C00080_H+ + C00036_Oxaloacetate + C00004_NADH  (mitochondria)
   Genes: CJI97_003540 or CJI97_000765 or CJI97_000695
   KEGG R00342

166. H2O + Acetyl-CoA + Oxaloacetate => CoA + Citrate (R00351__mito), EC 2.3.3.16, 2.3.3.3, 2.3.3.1
   C00001 + C00036_Oxaloacetate + C00024_Acetyl-CoA => C00158_Citrate + C00010_CoA  (mitochondria)
   Genes: CJI97_002705
   KEGG R00351

167. ATP + Succinate + CoA <=> ADP + Orthophosphate + Succinyl-CoA (R00405__mito), EC 6.2.1.5
   C00002_ATP + C00010_CoA + C00042_Succinate <=> C00008_ADP + C00091_Succinyl-CoA + C00009_Orthophosphate  (mitochondria)
   Genes: CJI97_005212 or CJI97_000652
   KEGG R00405

168. ATP + AMP <=> 2 ADP (R00127__mito), EC 2.7.4.3
   C00002_ATP + C00020_AMP <=> 2 C00008_ADP  (mitochondria)
   Genes: CJI97_005581 or CJI97_001260 or CJI97_001259 or CJI97_004216
   KEGG R00127

169. Pyruvate + CoA + NAD+ => Acetyl-CoA + CO2 + NADH + H+ (R00209__mito), EC 1.2.4.1, 2.3.1.12, 1.8.1.4
   C00003_NAD+ + C00010_CoA + C00022_Pyruvate => C00011 + C00080_H+ + C00004_NADH + C00024_Acetyl-CoA  (mitochondria)
   Genes: CJI97_004715 or CJI97_000995 or CJI97_000469 or CJI97_005290 or CJI97_003857
   KEGG R00209

170. Pyruvate + 2-Oxobutanoate <=> (S)-2-Aceto-2-hydroxybutanoate + CO2 (R08648__mito), EC 2.2.1.6
   C00109_2-Oxobutanoate + C00022_Pyruvate <=> C00011 + C06006_(S)-2-Aceto-2-hydroxybutanoate  (mitochondria)
   Genes: CJI97_002682
   KEGG R08648

171. (S)-2-Aceto-2-hydroxybutanoate <=> (R)-3-Hydroxy-3-methyl-2-oxopentanoate (R05069__mito), EC 1.1.1.86
   C06006_(S)-2-Aceto-2-hydroxybutanoate <=> C14463_(R)-3-Hydroxy-3-methyl-2-oxopentanoate  (mitochondria)
   Genes: CJI97_003514
   KEGG R05069

172. (R)-2,3-Dihydroxy-3-methylpentanoate + NADP+ <=> (R)-3-Hydroxy-3-methyl-2-oxopentanoate + NADPH + H+ (R05068__mito)
   C06007_(R)-2,3-Dihydroxy-3-methylpentanoate + C00006_NADP+ <=> C00005_NADPH + C14463_(R)-3-Hydroxy-3-methyl-2-oxopentanoate + C00080_H+  (mitochondria)
   KEGG R05068

173. Isocitrate + NADP+ <=> Oxalosuccinate + NADPH + H+ (R01899__mito), EC 1.1.1.42
   C00311_Isocitrate + C00006_NADP+ <=> C00005_NADPH + C00080_H+ + C05379_Oxalosuccinate  (mitochondria)
   Genes: CJI97_000999 or CJI97_003252
   KEGG R01899

174. (R)-2,3-Dihydroxy-3-methylbutanoate + NADP+ <=> 3-Hydroxy-3-methyl-2-oxobutanoic acid + NADPH + H+ (R04440__mito)
   C04272_(R)-2,3-Dihydroxy-3-methylbutanoate + C00006_NADP+ <=> C00005_NADPH + C00080_H+ + C04181_3-Hydroxy-3-methyl-2-oxobutanoic acid  (mitochondria)
   KEGG R04440

175. ATP + Acetyl-CoA + H+ + HCO3- => Orthophosphate + ADP + Malonyl-CoA (R00742__mito), EC 6.4.1.2
   C00002_ATP + C00080_H+ + C00288_HCO3- + C00024_Acetyl-CoA => C00008_ADP + C00083_Malonyl-CoA + C00009_Orthophosphate  (mitochondria)
   Genes: CJI97_005284 or CJI97_002001 or CJI97_001038
   KEGG R00742

176. Oxalosuccinate => 2-Oxoglutarate + CO2 (R00268__mito), EC 1.1.1.42
   C05379_Oxalosuccinate => C00011 + C00026_2-Oxoglutarate  (mitochondria)
   Genes: CJI97_000999 or CJI97_003252
   KEGG R00268

177. L-Isoleucine + 2-Oxoglutarate <=> (S)-3-Methyl-2-oxopentanoic acid + L-Glutamate (R02199__mito), EC 2.6.1.42
   C00407_L-Isoleucine + C00026_2-Oxoglutarate <=> C00671_(S)-3-Methyl-2-oxopentanoic acid + C00025_L-Glutamate  (mitochondria)
   Genes: CJI97_001997 or CJI97_002228
   KEGG R02199

178. 2-Oxoglutarate + L-Valine <=> L-Glutamate + 3-Methyl-2-oxobutanoic acid (R01214__mito), EC 2.6.1.6, 2.6.1.42
   C00026_2-Oxoglutarate + C00183_L-Valine <=> C00025_L-Glutamate + C00141_3-Methyl-2-oxobutanoic acid  (mitochondria)
   Genes: CJI97_002228 or CJI97_001997
   KEGG R01214

179. L-Aspartate + 2-Oxoglutarate <=> Oxaloacetate + L-Glutamate (R00355__mito), EC 2.6.1.1
   C00049_L-Aspartate + C00026_2-Oxoglutarate <=> C00025_L-Glutamate + C00036_Oxaloacetate  (mitochondria)
   Genes: CJI97_002735 or CJI97_000767 or CJI97_002021 or CJI97_000460
   KEGG R00355

180. 2-Oxoglutarate + CoA + NAD+ => Succinyl-CoA + CO2 + NADH + H+ (R08549__mito), EC 1.2.4.2, 1.8.1.4
   C00003_NAD+ + C00010_CoA + C00026_2-Oxoglutarate => C00011 + C00091_Succinyl-CoA + C00080_H+ + C00004_NADH  (mitochondria)
   Genes: CJI97_001908 or CJI97_000995
   KEGG R08549

181. Citrate <=> H2O + cis-Aconitate (R01325__mito), EC 4.2.1.3
   C00158_Citrate <=> C00001 + C00417_cis-Aconitate  (mitochondria)
   Genes: CJI97_002364
   KEGG R01325

182. Acetaldehyde + NAD+ + H2O => Acetate + NADH + H+ (R00710__mito), EC 1.2.1.5, 1.2.1.3
   C00001 + C00003_NAD+ + C00084_Acetaldehyde => C00033_Acetate + C00080_H+ + C00004_NADH  (mitochondria)
   Genes: CJI97_004793 or CJI97_002153 or CJI97_003161 or CJI97_003239 or CJI97_001455 or CJI97_003276 or CJI97_001776 or CJI97_002791 or CJI97_001327
   KEGG R00710

183. 5,10-Methylenetetrahydrofolate + Glycine + H2O <=> Tetrahydrofolate + L-Serine (R00945__mito), EC 2.1.2.1
   C00037_Glycine + C00001 + C00143_5,10-Methylenetetrahydrofolate <=> C00065_L-Serine + C00101_Tetrahydrofolate  (mitochondria)
   Genes: CJI97_005307 or CJI97_003863
   KEGG R00945

184. L-Serine => Pyruvate + Ammonia (R00220__mito), EC 4.3.1.19
   C00065_L-Serine => C00022_Pyruvate + C00014_Ammonia  (mitochondria)
   Genes: CJI97_001292 or CJI97_003178
   KEGG R00220

185. Glycine + Tetrahydrofolate + NAD+ => 5,10-Methylenetetrahydrofolate + Ammonia + CO2 + NADH + H+ (R01221__mito), EC 1.4.4.2, 2.1.2.10, 1.8.1.4
   C00037_Glycine + C00003_NAD+ + C00101_Tetrahydrofolate => C00011 + C00080_H+ + C00143_5,10-Methylenetetrahydrofolate + C00014_Ammonia + C00004_NADH  (mitochondria)
   Genes: CJI97_003682 or CJI97_001533 or CJI97_000995
   KEGG R01221

186. Isocitrate <=> H2O + cis-Aconitate (R01900__mito), EC 2.7.1.53
   C00311_Isocitrate <=> C00001 + C00417_cis-Aconitate  (mitochondria)
   KEGG R01900

187. O-Acetyl-L-serine + Hydrogen sulfide => L-Cysteine + Acetate (R00897__cyto), EC 2.5.1.65, 2.5.1.47
   C00283_Hydrogen sulfide + C00979_O-Acetyl-L-serine => C00097_L-Cysteine + C00033_Acetate  (cytoplasmic)
   Genes: CJI97_004588 or CJI97_005511 or CJI97_003587 or CJI97_004834
   KEGG R00897

188. (1R,10aS)-1,4,10,10a-Tetrahydrophenazine-1-carboxylate <=> (1R)-1,4,5,10-Tetrahydrophenazine-1-carboxylate (R11571__cyto)
   C21411_(1R,10aS)-1,4,10,10a-Tetrahydrophenazine-1-carboxylate <=> C21413_(1R)-1,4,5,10-Tetrahydrophenazine-1-carboxylate  (cytoplasmic)
   KEGG R11571

189. NAD+ + (S)-Malate <=> NADH + Oxaloacetate + H+ (R00342__pero), EC 1.1.1.37
   C00003_NAD+ + C00149_(S)-Malate <=> C00036_Oxaloacetate + C00004_NADH + C00080_H+  (peroxisome)
   Genes: CJI97_003540 or CJI97_000765 or CJI97_000695
   KEGG R00342

190. 2-Phospho-D-glycerate <=> 3-Phospho-D-glycerate (R01518__cyto), EC 5.4.2.12, 5.4.2.11
   C00631_2-Phospho-D-glycerate <=> C00197_3-Phospho-D-glycerate  (cytoplasmic)
   Genes: CJI97_004438 or CJI97_003446
   KEGG R01518

191. N-Acetyl-D-glucosamine 6-phosphate <=> N-Acetyl-alpha-D-glucosamine 1-phosphate (R08193__cyto), EC 5.4.2.3
   C00357_N-Acetyl-D-glucosamine 6-phosphate <=> C04501_N-Acetyl-alpha-D-glucosamine 1-phosphate  (cytoplasmic)
   Genes: CJI97_002057
   KEGG R08193

192. Isocitrate + NAD+ => 2-Oxoglutarate + CO2 + NADH + H+ (R00709__mito), EC 1.1.1.41
   C00003_NAD+ + C00311_Isocitrate => C00011 + C00080_H+ + C00026_2-Oxoglutarate + C00004_NADH  (mitochondria)
   Genes: CJI97_000756 or CJI97_004289 or CJI97_002825
   KEGG R00709

193. L-Threonine => 2-Oxobutanoate + Ammonia (R00996__cyto), EC 4.3.1.19
   C00188_L-Threonine => C00014_Ammonia + C00109_2-Oxobutanoate  (cytoplasmic)
   Genes: CJI97_001292 or CJI97_003178
   KEGG R00996

194. L-Threonine => 2-Oxobutanoate + Ammonia (R00996__mito), EC 4.3.1.19
   C00188_L-Threonine => C00109_2-Oxobutanoate + C00014_Ammonia  (mitochondria)
   Genes: CJI97_003178 or CJI97_001292
   KEGG R00996

195. (R)-2,3-Dihydroxy-3-methylpentanoate => (S)-3-Methyl-2-oxopentanoic acid + H2O (R05070__mito), EC 4.2.1.9
   C06007_(R)-2,3-Dihydroxy-3-methylpentanoate => C00671_(S)-3-Methyl-2-oxopentanoic acid + C00001  (mitochondria)
   Genes: CJI97_000020
   KEGG R05070

196. Isocitrate + NAD+ => 2-Oxoglutarate + CO2 + NADH + H+ (R00709__cyto), EC 1.1.1.286, 1.1.1.41
   C00003_NAD+ + C00311_Isocitrate => C00026_2-Oxoglutarate + C00004_NADH + C00080_H+ + C00011  (cytoplasmic)
   Genes: CJI97_004289 or CJI97_000756 or CJI97_002825
   KEGG R00709

197. 2 Hydrogen peroxide => 2 H2O + Oxygen (R00009__pero), EC 1.11.1.6, 1.11.1.21
   2 C00027_Hydrogen peroxide => C00007_Oxygen + 2 C00001  (peroxisome)
   Genes: CJI97_001841
   KEGG R00009

198. (R)-2,3-Dihydroxy-3-methylbutanoate => H2O + 3-Methyl-2-oxobutanoic acid (R04441__cyto), EC 4.2.1.9
   C04272_(R)-2,3-Dihydroxy-3-methylbutanoate => C00141_3-Methyl-2-oxobutanoic acid + C00001  (cytoplasmic)
   Genes: CJI97_000020
   KEGG R04441